Pathway: Metabolic pathways - Thioalkalivibrio sulfidiphilus (part 3 of 6)
KEGG pathway tgr01100
Organism: Thioalkalivibrio sulfidiphilus (Prokaryotes > Bacteria > other Gammaproteobacteria > Thioalkalivibrio)
Projected from a reference pathway through KEGG orthologs, so not all of it need apply to this organism.

Threonine biosynthesis, aspartate => homoserine => threonine (module M00018, complete in this genome):
Step 5: O-Phospho-L-homoserine <=> L-Threonine. O-Phospho-L-homoserine + H2O <=> L-Threonine + Orthophosphate (R01466, EC 4.2.3.1). Catalysed by threonine synthase: Tgr7_1440.

Pyrimidine deoxyribonucleotide biosynthesis, UDP => dTTP (module M00938, complete in this genome):
Step 1: UDP <=> dUDP. Reaction R02018 (Tgr7_2615, Tgr7_2673, Tgr7_2614), as in step 7 of module M00053.
Step 2: dUDP <=> dUTP. Reaction R02331 (Tgr7_2052), as in step 8 of module M00053.
Step 3: dUTP <=> dUMP. dUTP + H2O <=> dUMP + Diphosphate (R02100, EC 3.6.1.23). Catalysed by dUTP diphosphatase: Tgr7_0103.
Step 4: dUMP <=> dTMP. dUMP + 5,10-Methylenetetrahydrofolate <=> Dihydrofolate + dTMP (R02101, EC 2.1.1.45). Catalysed by thymidylate synthase: Tgr7_2747.
Step 5: dTMP <=> dTDP. ATP + dTMP <=> ADP + dTDP (R02094, EC 2.7.4.9). Catalysed by dTMP kinase: Tgr7_1829.
Step 6: dTDP <=> dTTP. ATP + dTDP <=> ADP + dTTP (R02093, EC 2.7.4.6). Catalysed by nucleoside-diphosphate kinase: Tgr7_2052.

Guanine ribonucleotide biosynthesis, IMP => GDP,GTP (module M00050, complete in this genome):
Step 1: IMP <=> Xanthosine 5'-phosphate. IMP + NAD+ + H2O <=> Xanthosine 5'-phosphate + NADH + H+ (R01130, EC 1.1.1.205). Catalysed by IMP dehydrogenase: Tgr7_1035.
Step 2: Xanthosine 5'-phosphate <=> GMP. ATP + Xanthosine 5'-phosphate + Ammonia <=> AMP + Diphosphate + GMP (R01230, EC 6.3.5.2). Catalysed by GMP synthase (glutamine-hydrolysing): Tgr7_1036. Alternatively: ATP + Xanthosine 5'-phosphate + L-Glutamine + H2O <=> AMP + Diphosphate + GMP + L-Glutamate (R01231, EC 6.3.5.2). Catalysed by GMP synthase (glutamine-hydrolysing): Tgr7_1036.
Step 3: GMP <=> GDP. ATP + GMP <=> ADP + GDP (R00332, EC 2.7.4.8). Catalysed by guanylate kinase: Tgr7_3187.
Step 4: GDP <=> GTP. ATP + GDP <=> ADP + GTP (R00330, EC 2.7.4.6). Catalysed by nucleoside-diphosphate kinase: Tgr7_2052.

Pyrimidine ribonucleotide biosynthesis, UMP => UDP/UTP,CDP/CTP (module M00052, complete in this genome):
Step 1: UMP <=> UDP. ATP + UMP <=> ADP + UDP (R00158, EC 2.7.4.22). Catalysed by uridylate kinase: Tgr7_1161.
Step 2: UDP <=> UTP. ATP + UDP <=> ADP + UTP (R00156, EC 2.7.4.6). Catalysed by nucleoside-diphosphate kinase: Tgr7_2052.
Step 3: UTP <=> CTP. ATP + UTP + Ammonia <=> ADP + Orthophosphate + CTP (R00571, EC 6.3.4.2). Catalysed by CTP synthase: Tgr7_1182. Alternatively: ATP + UTP + L-Glutamine + H2O <=> ADP + Orthophosphate + CTP + L-Glutamate (R00573, EC 6.3.4.2). Catalysed by CTP synthase: Tgr7_1182.
Step 4: CTP <=> CDP. ATP + CDP <=> ADP + CTP (R00570, EC 2.7.4.6). Catalysed by nucleoside-diphosphate kinase: Tgr7_2052.

Coenzyme A biosynthesis, pantothenate => CoA (module M00120, complete in this genome):
Step 1: Pantothenate <=> D-4'-Phosphopantothenate. ATP + Pantothenate <=> ADP + D-4'-Phosphopantothenate (R03018, EC 2.7.1.33). Catalysed by type III pantothenate kinase: Tgr7_2402.
Step 2: D-4'-Phosphopantothenate <=> (R)-4'-Phosphopantothenoyl-L-cysteine. CTP + D-4'-Phosphopantothenate + L-Cysteine <=> CMP + Diphosphate + (R)-4'-Phosphopantothenoyl-L-cysteine (R04231, EC 6.3.2.5). Catalysed by phosphopantothenoylcysteine decarboxylase / phosphopantothenate---cysteine ligase: Tgr7_0102.
Step 3: (R)-4'-Phosphopantothenoyl-L-cysteine <=> Pantetheine 4'-phosphate. (R)-4'-Phosphopantothenoyl-L-cysteine <=> Pantetheine 4'-phosphate + CO2 (R03269, EC 4.1.1.36). Catalysed by phosphopantothenoylcysteine decarboxylase / phosphopantothenate---cysteine ligase: Tgr7_0102.
Step 4: Pantetheine 4'-phosphate <=> Dephospho-CoA. ATP + Pantetheine 4'-phosphate <=> Diphosphate + Dephospho-CoA (R03035, EC 2.7.7.3). Catalysed by pantetheine-phosphate adenylyltransferase: Tgr7_0298.
Step 5: Dephospho-CoA <=> CoA. ATP + Dephospho-CoA <=> ADP + CoA (R00130, EC 2.7.1.24). Catalysed by dephospho-CoA kinase: Tgr7_0784.

Biotin biosynthesis, pimeloyl-ACP/CoA => biotin (module M00123, complete in this genome):
Step 1: Pimeloyl-[acyl-carrier protein] <=> 8-Amino-7-oxononanoate. Pimeloyl-[acyl-carrier protein] + L-Alanine <=> 8-Amino-7-oxononanoate + Acyl-carrier protein + CO2 (R10124, EC 2.3.1.47). Catalysed by 8-amino-7-oxononanoate synthase: Tgr7_0133.
Step 2: New starting compound: Pimeloyl-CoA <=> 8-Amino-7-oxononanoate. Pimeloyl-CoA + L-Alanine <=> 8-Amino-7-oxononanoate + CoA + CO2 (R03210, EC 2.3.1.47). Catalysed by 8-amino-7-oxononanoate synthase: Tgr7_0133.
Step 3: 8-Amino-7-oxononanoate <=> 7,8-Diaminononanoate. S-Adenosyl-L-methionine + 8-Amino-7-oxononanoate <=> S-Adenosyl-4-methylthio-2-oxobutanoate + 7,8-Diaminononanoate (R03231, EC 2.6.1.62). Catalysed by adenosylmethionine---8-amino-7-oxononanoate aminotransferase: Tgr7_1722.
Step 4: 7,8-Diaminononanoate <=> Dethiobiotin. ATP + 7,8-Diaminononanoate + CO2 <=> ADP + Orthophosphate + Dethiobiotin (R03182, EC 6.3.3.3). Catalysed by dethiobiotin synthetase: Tgr7_2887.
Step 5: Dethiobiotin <=> Biotin. Dethiobiotin + Sulfur donor + 2 S-Adenosyl-L-methionine + 2 e- + 2 H+ <=> Biotin + 2 L-Methionine + 2 5'-Deoxyadenosine (R01078, EC 2.8.1.6). Catalysed by biotin synthase: Tgr7_0131.

Molybdenum cofactor biosynthesis, GTP => molybdenum cofactor (module M00880, complete in this genome):
Step 1: GTP <=> (8S)-3',8-Cyclo-7,8-dihydroguanosine 5'-triphosphate. GTP + S-Adenosyl-L-methionine + Reduced acceptor <=> (8S)-3',8-Cyclo-7,8-dihydroguanosine 5'-triphosphate + 5'-Deoxyadenosine + L-Methionine + Acceptor (R09394, EC 4.1.99.22). Catalysed by GTP 3',8-cyclase: Tgr7_0336.
Step 2: (8S)-3',8-Cyclo-7,8-dihydroguanosine 5'-triphosphate <=> Precursor Z. (8S)-3',8-Cyclo-7,8-dihydroguanosine 5'-triphosphate + H2O <=> Precursor Z + Diphosphate (R11372, EC 4.6.1.17). Catalysed by cyclic pyranopterin monophosphate synthase: Tgr7_2950.
Step 3: Precursor Z <=> Molybdopterin. Precursor Z + 2 Thiocarboxy-[sulfur-carrier protein] <=> Molybdopterin + 2 Sulfur-carrier protein (R09395, EC 2.8.1.12). Catalysed by molybdopterin synthase catalytic subunit: Tgr7_2952.
Step 4: Molybdopterin <=> Adenylated molybdopterin. ATP + Molybdopterin <=> Diphosphate + Adenylated molybdopterin (R09726, EC 2.7.7.75). Catalysed by molybdopterin adenylyltransferase: Tgr7_2011.
Step 5: Adenylated molybdopterin <=> Molybdoenzyme molybdenum cofactor. Adenylated molybdopterin + Molybdate <=> Molybdoenzyme molybdenum cofactor + AMP + H2O (R09735, EC 2.10.1.1). Catalysed by molybdopterin molybdotransferase: Tgr7_2132.

Adenine ribonucleotide biosynthesis, IMP => ADP,ATP (module M00049, complete in this genome):
Step 1: IMP <=> N6-(1,2-Dicarboxyethyl)-AMP. GTP + IMP + L-Aspartate <=> GDP + Orthophosphate + N6-(1,2-Dicarboxyethyl)-AMP (R01135, EC 6.3.4.4). Catalysed by adenylosuccinate synthase: Tgr7_0903.
Step 2: N6-(1,2-Dicarboxyethyl)-AMP <=> AMP. N6-(1,2-Dicarboxyethyl)-AMP <=> Fumarate + AMP (R01083, EC 4.3.2.2). Catalysed by adenylosuccinate lyase: Tgr7_1849.
Step 3: AMP <=> ADP. ATP + AMP <=> 2 ADP (R00127, EC 2.7.4.3). Catalysed by adenylate kinase: Tgr7_0354, Tgr7_2713.
Step 4: ADP <=> ATP. ATP + NDP <=> ADP + Nucleoside triphosphate (R00331, EC 2.7.4.6). Catalysed by nucleoside-diphosphate kinase: Tgr7_2052.

CMP-KDO biosynthesis, ribulose-5P => CMP-KDO (module M00063, complete in this genome):
Step 1: D-Ribulose 5-phosphate <=> D-Arabinose 5-phosphate. D-Arabinose 5-phosphate <=> D-Ribulose 5-phosphate (R01530, EC 5.3.1.13). Catalysed by arabinose-5-phosphate isomerase: Tgr7_0731.
Step 2: D-Arabinose 5-phosphate <=> 3-Deoxy-D-manno-octulosonate 8-phosphate. 3-Deoxy-D-manno-octulosonate 8-phosphate + Orthophosphate <=> Phosphoenolpyruvate + D-Arabinose 5-phosphate + H2O (R03254, EC 2.5.1.55). Catalysed by 2-dehydro-3-deoxyphosphooctonate aldolase (KDO 8-P synthase): Tgr7_1183.
Step 3: 3-Deoxy-D-manno-octulosonate 8-phosphate <=> 3-Deoxy-D-manno-octulosonate. 3-Deoxy-D-manno-octulosonate 8-phosphate + H2O <=> 3-Deoxy-D-manno-octulosonate + Orthophosphate (R03350, EC 3.1.3.45). Catalysed by 3-deoxy-D-manno-octulosonate 8-phosphate phosphatase (KDO 8-P phosphatase): Tgr7_0730.
Step 4: 3-Deoxy-D-manno-octulosonate <=> CMP-3-deoxy-D-manno-octulosonate. CTP + 3-Deoxy-D-manno-octulosonate <=> Diphosphate + CMP-3-deoxy-D-manno-octulosonate (R03351, EC 2.7.7.38). Catalysed by 3-deoxy-manno-octulosonate cytidylyltransferase (CMP-KDO synthetase): Tgr7_1375.

Glycine cleavage system (module M00621, complete in this genome):
Step 1: Glycine + Lipoylprotein <=> [Protein]-S8-aminomethyldihydrolipoyllysine + CO2 (R03425, EC 1.4.4.2). Catalysed by glycine cleavage system P protein (glycine dehydrogenase) subunit 1: Tgr7_2757; glycine cleavage system P protein (glycine dehydrogenase) subunit 2: Tgr7_2755.
Step 2: [Protein]-S8-aminomethyldihydrolipoyllysine + Tetrahydrofolate <=> Dihydrolipoylprotein + 5,10-Methylenetetrahydrofolate + Ammonia (R04125, EC 2.1.2.10). Catalysed by glycine cleavage system T protein (aminomethyltransferase): Tgr7_2759.
Step 3: Dihydrolipoylprotein <=> Lipoylprotein. Dihydrolipoylprotein + NAD+ <=> Lipoylprotein + NADH + H+ (R03815, EC 1.8.1.4). Catalysed by dihydrolipoyl dehydrogenase: Tgr7_0145, Tgr7_2256, Tgr7_2454.
Step 4: From the substrate of step 2: Glycine + Tetrahydrofolate <=> Ammonia + 5,10-Methylenetetrahydrofolate. Glycine + Tetrahydrofolate + NAD+ <=> 5,10-Methylenetetrahydrofolate + Ammonia + CO2 + NADH + H+ (R01221, EC 1.4.1.27). Catalysed by glycine cleavage system P protein (glycine dehydrogenase) subunit 1: Tgr7_2757; glycine cleavage system P protein (glycine dehydrogenase) subunit 2: Tgr7_2755; dihydrolipoyl dehydrogenase: Tgr7_0145, Tgr7_2256, Tgr7_2454; glycine cleavage system T protein (aminomethyltransferase): Tgr7_2759; glycine cleavage system H protein: Tgr7_2208, Tgr7_2210, Tgr7_2758, Tgr7_3134.

Leucine biosynthesis, 2-oxoisovalerate => 2-oxoisocaproate (module M00432, complete in this genome):
Step 1: 3-Methyl-2-oxobutanoic acid + Acetyl-CoA <=> alpha-Isopropylmalate. alpha-Isopropylmalate + CoA <=> Acetyl-CoA + 3-Methyl-2-oxobutanoic acid + H2O (R01213, EC 2.3.3.13). Catalysed by 2-isopropylmalate synthase: Tgr7_2153.
Step 2: alpha-Isopropylmalate => (2R,3S)-3-Isopropylmalate. alpha-Isopropylmalate <=> 2-Isopropylmaleate + H2O (R03968, EC 4.2.1.33). Catalysed by 3-isopropylmalate/(R)-2-methylmalate dehydratase large subunit: Tgr7_1245; 3-isopropylmalate/(R)-2-methylmalate dehydratase small subunit: Tgr7_1246. Then: (2R,3S)-3-Isopropylmalate <=> 2-Isopropylmaleate + H2O (R04001, EC 4.2.1.33). Catalysed by 3-isopropylmalate/(R)-2-methylmalate dehydratase large subunit: Tgr7_1245; 3-isopropylmalate/(R)-2-methylmalate dehydratase small subunit: Tgr7_1246.
Step 3: (2R,3S)-3-Isopropylmalate <=> 4-Methyl-2-oxopentanoate. (2R,3S)-3-Isopropylmalate + NAD+ <=> (2S)-2-Isopropyl-3-oxosuccinate + NADH + H+ (R04426, EC 1.1.1.85). Catalysed by 3-isopropylmalate dehydrogenase: Tgr7_1247. Then: 4-Methyl-2-oxopentanoate + CO2 <=> (2S)-2-Isopropyl-3-oxosuccinate (R01652). Non-enzymatic.

Fatty acid biosynthesis, initiation (module M00082, complete in this genome):
Step 1: Acetyl-CoA <=> Malonyl-CoA. ATP + Acetyl-CoA + HCO3- <=> ADP + Orthophosphate + Malonyl-CoA (R00742, EC 6.4.1.2). Catalysed by acetyl-CoA carboxylase, biotin carboxylase subunit: Tgr7_0368; acetyl-CoA carboxylase carboxyl transferase subunit alpha: Tgr7_1177; acetyl-CoA carboxylase carboxyl transferase subunit beta: Tgr7_1255; acetyl-CoA carboxylase biotin carboxyl carrier protein: Tgr7_0369.
Step 2: Malonyl-CoA <=> Malonyl-[acyl-carrier protein]. Malonyl-CoA + Acyl-carrier protein <=> CoA + Malonyl-[acyl-carrier protein] (R01626, EC 2.3.1.39). Catalysed by [acyl-carrier-protein] S-malonyltransferase: Tgr7_1836.
Step 3: From the substrate of step 1: Acetyl-CoA <=> Acetyl-[acyl-carrier protein]. Reaction R01624. No gene is listed for this step.
Step 4: Acetyl-[acyl-carrier protein] + Malonyl-[acyl-carrier protein] <=> Acetoacetyl-[acp]. Reaction R04355 (Tgr7_1833), as in step 1 of module M00083.
Alternative to steps 3-4: Acetyl-CoA + Malonyl-[acyl-carrier protein] <=> Acetoacetyl-[acp]. Acetyl-CoA + Malonyl-[acyl-carrier protein] <=> Acetoacetyl-[acp] + CoA + CO2 (R10707, EC 2.3.1.180). Catalysed by 3-oxoacyl-[acyl-carrier-protein] synthase III: Tgr7_1911.

Dissimilatory sulfate reduction, sulfate => H2S (module M00596, complete in this genome):
Step 1: Sulfate <=> Adenylyl sulfate. ATP + Sulfate <=> Diphosphate + Adenylyl sulfate (R00529, EC 2.7.7.4). Catalysed by sulfate adenylyltransferase: Tgr7_0353.
Step 2: Adenylyl sulfate <=> Sulfite. AMP + Sulfite + FAD <=> Adenylyl sulfate + FADH2 (R08553, EC 1.8.99.2). Catalysed by adenylylsulfate reductase, subunit A: Tgr7_0350; adenylylsulfate reductase, subunit B: Tgr7_0351.
Step 3: Sulfite <=> Protein-trisulfide. Protein-trisulfide + NAD+ + 3 H2O <=> Protein dithiol + Sulfite + NADH + H+ (R00861, EC 1.8.1.22). Catalysed by dissimilatory sulfite reductase alpha subunit: Tgr7_2185; dissimilatory sulfite reductase beta subunit: Tgr7_2186; dissimilatory sulfite reductase flavoprotein subunit: Tgr7_2193.
Step 4: Protein-trisulfide <=> Hydrogen sulfide. Hydrogen sulfide + Protein dithiol + 2 p-Benzoquinone <=> Protein-trisulfide + 2 Hydroquinone (R13227, EC 1.8.5.10). Catalysed by [DsrC]-trisulfide reductase subunit M: Tgr7_2191; [DsrC]-trisulfide reductase subunit K: Tgr7_2192; [DsrC]-trisulfide reductase subunit J: Tgr7_2194; [DsrC]-trisulfide reductase subunit O: Tgr7_2195; [DsrC]-trisulfide reductase subunit P: Tgr7_2196.

dTDP-L-Rha biosynthesis, Glc-1P => dTDP-L-Rha (module M00793, complete in this genome):
Step 1: D-Glucose 1-phosphate <=> dTDP-glucose. dTTP + D-Glucose 1-phosphate <=> Diphosphate + dTDP-glucose (R02328, EC 2.7.7.24). Catalysed by glucose-1-phosphate thymidylyltransferase: Tgr7_2342.
Step 2: dTDP-glucose <=> dTDP-4-oxo-6-deoxy-D-glucose. dTDP-glucose <=> dTDP-4-oxo-6-deoxy-D-glucose + H2O (R06513, EC 4.2.1.46). Catalysed by dTDP-glucose 4,6-dehydratase: Tgr7_2106.
Step 3: dTDP-4-oxo-6-deoxy-D-glucose <=> dTDP-4-dehydro-beta-L-rhamnose (R06514, EC 5.1.3.13). Catalysed by dTDP-4-dehydrorhamnose 3,5-epimerase: Tgr7_1309, Tgr7_2343.
Step 4: dTDP-4-dehydro-beta-L-rhamnose <=> dTDP-L-rhamnose. dTDP-L-rhamnose + NADP+ <=> dTDP-4-dehydro-beta-L-rhamnose + NADPH + H+ (R02777, EC 1.1.1.133). Catalysed by dTDP-4-dehydrorhamnose reductase: Tgr7_2344.

Glycogen biosynthesis, glucose-1P => glycogen/starch (module M00854, complete in this genome):
Step 1: D-Glucose 1-phosphate <=> UDP-glucose. UTP + D-Glucose 1-phosphate <=> Diphosphate + UDP-glucose (R00289, EC 2.7.7.9). Catalysed by UTP--glucose-1-phosphate uridylyltransferase: Tgr7_1549.
Step 2: UDP-glucose <=> Amylose. Reaction R00292. No gene is listed for this step.
Step 3: From the substrate of step 1: D-Glucose 1-phosphate <=> ADP-glucose. ATP + D-Glucose 1-phosphate <=> Diphosphate + ADP-glucose (R00948, EC 2.7.7.27). Catalysed by glucose-1-phosphate adenylyltransferase: Tgr7_2073.
Step 4: ADP-glucose <=> Amylose. ADP-glucose + Amylose <=> ADP + Amylose (R02421, EC 2.4.1.21). Catalysed by starch synthase: Tgr7_0874.
Step 5: Amylose <=> Starch (R02110, EC 2.4.1.18). Catalysed by 1,4-alpha-glucan branching enzyme: Tgr7_2074.

Lipoic acid biosynthesis, plants and bacteria, octanoyl-ACP => dihydrolipoyl-E2/H (module M00881, complete in this genome):
Step 1: Octanoyl-[acp] <=> [Lipoyl-carrier protein E2]-N6-octanoyl-L-lysine. Octanoyl-[acp] + Lipoyl-carrier protein E2 <=> [Lipoyl-carrier protein E2]-N6-octanoyl-L-lysine + Acyl-carrier protein (R12427, EC 2.3.1.181). Catalysed by lipoyl(octanoyl) transferase: Tgr7_2704.
Step 2: [Lipoyl-carrier protein E2]-N6-octanoyl-L-lysine <=> Enzyme N6-(dihydrolipoyl)lysine. [Lipoyl-carrier protein E2]-N6-octanoyl-L-lysine + [Fe-S] cluster scaffold protein carrying a [4Fe-4S]2+ cluster + 2 S-Adenosyl-L-methionine + 2 Reduced [2Fe-2S] ferredoxin + 8 H+ <=> Enzyme N6-(dihydrolipoyl)lysine + [Fe-S] cluster scaffold protein + 2 Hydrogen sulfide + 4 Fe2+ + 2 L-Methionine + 2 5'-Deoxyadenosine + 2 Oxidized [2Fe-2S] ferredoxin (R12423, EC 2.8.1.8). Catalysed by lipoyl synthase: Tgr7_2696.
Step 3: From the substrate of step 1: Octanoyl-[acp] <=> [Glycine cleavage system H]-N6-octanoyl-L-lysine. Octanoyl-[acp] + Glycine cleavage system H <=> [Glycine cleavage system H]-N6-octanoyl-L-lysine + Acyl-carrier protein (R12428, EC 2.3.1.181). Catalysed by lipoyl(octanoyl) transferase: Tgr7_2704.
Step 4: [Glycine cleavage system H]-N6-octanoyl-L-lysine <=> Dihydrolipoylprotein. [Glycine cleavage system H]-N6-octanoyl-L-lysine + [Fe-S] cluster scaffold protein carrying a [4Fe-4S]2+ cluster + 2 S-Adenosyl-L-methionine + 2 Reduced [2Fe-2S] ferredoxin + 8 H+ <=> Dihydrolipoylprotein + [Fe-S] cluster scaffold protein + 2 Hydrogen sulfide + 4 Fe2+ + 2 L-Methionine + 2 5'-Deoxyadenosine + 2 Oxidized [2Fe-2S] ferredoxin (R12424, EC 2.8.1.8). Catalysed by lipoyl synthase: Tgr7_2696.

UDP-MurNAc biosynthesis, anhMurNAc => UDP-MurNAc (module M00996, complete in this genome):
Step 1: 1,6-Anhydro-N-acetyl-beta-muramate <=> N-Acetylmuramic acid 6-phosphate. ATP + 1,6-Anhydro-N-acetyl-beta-muramate + H2O <=> ADP + N-Acetylmuramic acid 6-phosphate (R12755, EC 2.7.1.170). Catalysed by anhydro-N-acetylmuramic acid kinase: Tgr7_2407.
Step 2: N-Acetylmuramic acid 6-phosphate <=> N-Acetylmuramate. N-Acetylmuramic acid 6-phosphate + H2O <=> N-Acetylmuramate + Orthophosphate (R11785, EC 3.1.3.105). Catalysed by N-acetyl-D-muramate 6-phosphate phosphatase: Tgr7_1529.
Step 3: N-Acetylmuramate <=> N-Acetylmuramic acid alpha-1-phosphate. N-Acetylmuramate + ATP <=> N-Acetylmuramic acid alpha-1-phosphate + ADP (R11024, EC 2.7.1.221). Catalysed by N-acetylmuramate 1-kinase: Tgr7_0566.
Step 4: N-Acetylmuramic acid alpha-1-phosphate <=> UDP-N-acetylmuramate. N-Acetylmuramic acid alpha-1-phosphate + UTP <=> UDP-N-acetylmuramate + Diphosphate (R11025, EC 2.7.7.99). Catalysed by N-acetyl-alpha-D-muramate 1-phosphate uridylyltransferase: Tgr7_0565.

Proline biosynthesis, glutamate => proline (module M00015, complete in this genome):
Step 1: L-Glutamate <=> L-Glutamyl 5-phosphate. ATP + L-Glutamate <=> ADP + L-Glutamyl 5-phosphate (R00239, EC 2.7.2.11). Catalysed by glutamate 5-kinase: Tgr7_3209.
Step 2: L-Glutamyl 5-phosphate <=> L-Glutamate 5-semialdehyde. L-Glutamate 5-semialdehyde + Orthophosphate + NADP+ <=> L-Glutamyl 5-phosphate + NADPH + H+ (R03313, EC 1.2.1.41). Catalysed by glutamate-5-semialdehyde dehydrogenase: Tgr7_2276.
Step 3: L-Glutamate 5-semialdehyde <=> (S)-1-Pyrroline-5-carboxylate. L-Glutamate 5-semialdehyde <=> (S)-1-Pyrroline-5-carboxylate + H2O (R03314). Non-enzymatic.
Step 4: (S)-1-Pyrroline-5-carboxylate <=> L-Proline. L-Proline + NADP+ <=> (S)-1-Pyrroline-5-carboxylate + NADPH + H+ (R01251, EC 1.5.1.2). Catalysed by pyrroline-5-carboxylate reductase: Tgr7_2920.

Phosphatidylethanolamine (PE) biosynthesis, PA => PS => PE (module M00093, complete in this genome):
Step 1: Phosphatidate <=> CDP-diacylglycerol. CTP + Phosphatidate <=> Diphosphate + CDP-diacylglycerol (R01799, EC 2.7.7.41). Catalysed by phosphatidate cytidylyltransferase: Tgr7_1164.
Step 2: CDP-diacylglycerol <=> Phosphatidylserine. CDP-diacylglycerol + L-Serine <=> CMP + Phosphatidylserine (R01800, EC 2.7.8.8). Catalysed by CDP-diacylglycerol---serine O-phosphatidyltransferase: Tgr7_2154.
Step 3: Phosphatidylserine <=> Phosphatidylethanolamine. Phosphatidylserine <=> Phosphatidylethanolamine + CO2 (R02055, EC 4.1.1.65). Catalysed by phosphatidylserine decarboxylase: Tgr7_1234, Tgr7_2155.

Arginine biosynthesis, ornithine => arginine (module M00844, complete in this genome):
Step 1: Carbamoyl phosphate + L-Ornithine <=> L-Citrulline. Carbamoyl phosphate + L-Ornithine <=> Orthophosphate + L-Citrulline (R01398, EC 2.1.3.3). Catalysed by ornithine carbamoyltransferase: Tgr7_2465.
Step 2: L-Citrulline + L-Aspartate <=> N-(L-Arginino)succinate. ATP + L-Citrulline + L-Aspartate <=> AMP + Diphosphate + N-(L-Arginino)succinate (R01954, EC 6.3.4.5). Catalysed by argininosuccinate synthase: Tgr7_2452.
Step 3: N-(L-Arginino)succinate <=> L-Arginine + Fumarate. N-(L-Arginino)succinate <=> Fumarate + L-Arginine (R01086, EC 4.3.2.1). Catalysed by argininosuccinate lyase: Tgr7_0033.

GDP-Man biosynthesis, Fru-6P => GDP-Man (module M01000, complete in this genome):
Step 1: D-Fructose 6-phosphate <=> D-Mannose 6-phosphate. D-Mannose 6-phosphate <=> D-Fructose 6-phosphate (R00772, EC 5.3.1.8). Catalysed by mannose-1-phosphate guanylyltransferase / mannose-6-phosphate isomerase: Tgr7_2079.
Step 2: D-Mannose 6-phosphate <=> D-Mannose 1-phosphate (R01818, EC 5.4.2.8). Catalysed by phosphomannomutase: Tgr7_2109.
Step 3: D-Mannose 1-phosphate <=> GDP-mannose. GTP + D-Mannose 1-phosphate <=> Diphosphate + GDP-mannose (R00885, EC 2.7.7.13). Catalysed by mannose-1-phosphate guanylyltransferase / mannose-6-phosphate isomerase: Tgr7_2079.

Glutathione biosynthesis, glutamate => glutathione (module M00118, complete in this genome):
Step 1: L-Glutamate <=> gamma-L-Glutamyl-L-cysteine. ATP + L-Glutamate + L-Cysteine <=> ADP + Orthophosphate + gamma-L-Glutamyl-L-cysteine (R00894, EC 6.3.2.2). Catalysed by glutamate---cysteine ligase: Tgr7_0696.
Step 2: gamma-L-Glutamyl-L-cysteine <=> Glutathione. ATP + gamma-L-Glutamyl-L-cysteine + Glycine <=> ADP + Orthophosphate + Glutathione (R00497, EC 6.3.2.3). Catalysed by glutathione synthase: Tgr7_2905.

GDP-L-Fuc biosynthesis, GDP-Man => GDP-L-Fuc (module M01016, complete in this genome):
Step 1: GDP-mannose <=> GDP-4-dehydro-6-deoxy-D-mannose. GDP-mannose <=> GDP-4-dehydro-6-deoxy-D-mannose + H2O (R00888, EC 4.2.1.47). Catalysed by GDPmannose 4,6-dehydratase: Tgr7_2093.
Step 2: GDP-4-dehydro-6-deoxy-D-mannose <=> GDP-L-fucose. GDP-L-fucose + NADP+ <=> GDP-4-dehydro-6-deoxy-D-mannose + NADPH + H+ (R05692, EC 1.1.1.271). Catalysed by GDP-L-fucose synthase: Tgr7_2092.

UDP-GlcA/GalA biosynthesis, UDP-Glc => UDP-GlcA => UDP-GalA (module M00999, complete in this genome):
Step 1: UDP-glucose <=> UDP-glucuronate. UDP-glucose + H2O + 2 NAD+ <=> UDP-glucuronate + 2 NADH + 2 H+ (R00286, EC 1.1.1.22). Catalysed by UDPglucose 6-dehydrogenase: Tgr7_2339.
Step 2: UDP-glucuronate <=> UDP-D-galacturonate (R01385, EC 5.1.3.6). Catalysed by UDP-glucuronate 4-epimerase: Tgr7_2111.

Reductive citrate cycle (Arnon-Buchanan cycle) (module M00173, partly present):
Step 1: Acetyl-CoA <=> Pyruvate. Reaction R01196 or R10866. No gene is listed for this step.
Step 2: Pyruvate <=> Phosphoenolpyruvate. ATP + Pyruvate + H2O <=> AMP + Phosphoenolpyruvate + Orthophosphate (R00199, EC 2.7.9.2). Catalysed by pyruvate, water dikinase: Tgr7_2934.
Step 3: Phosphoenolpyruvate <=> Oxaloacetate. Orthophosphate + Oxaloacetate <=> H2O + Phosphoenolpyruvate + CO2 (R00345, EC 4.1.1.31). Catalysed by phosphoenolpyruvate carboxylase: Tgr7_0875.
Alternative to steps 2-3: Pyruvate <=> Oxaloacetate. ATP + Pyruvate + HCO3- <=> ADP + Orthophosphate + Oxaloacetate (R00344, EC 6.4.1.1). Catalysed by pyruvate carboxylase subunit A: Tgr7_1915; pyruvate carboxylase subunit B: Tgr7_1916.
Step 4: Oxaloacetate <=> (S)-Malate. Reaction R00342 (Tgr7_2971), as in step 10 of module M00009.
Step 5: (S)-Malate <=> Fumarate. Reaction R01082 (Tgr7_1848), as in step 9 of module M00009.
Step 6: Fumarate <=> Succinate. Reaction R02164 (Tgr7_1467, Tgr7_1481, Tgr7_1465, Tgr7_1466), as in step 8 of module M00009.
Step 7: Succinate <=> Succinyl-CoA. Reaction R00405 (Tgr7_0810, Tgr7_0808), as in step 7 of module M00009.
Step 8: Succinyl-CoA <=> 2-Oxoglutarate. Reaction R01197. No gene is listed for this step.
Step 9: 2-Oxoglutarate <=> Isocitrate. Reaction R00267 (Tgr7_1840), as in step 3 of module M00009.
Step 10: Isocitrate <=> cis-Aconitate. Reaction R01900 (Tgr7_1844), as in step 2 of module M00009.
Step 11: cis-Aconitate <=> Citrate. Reaction R01325 (Tgr7_1844), as in step 2 of module M00009.
Step 12: Citrate <=> (3S)-Citryl-CoA. Reaction R01322. No gene is listed for this step.
Step 13: (3S)-Citryl-CoA <=> Oxaloacetate + Acetyl-CoA. Reaction R00354. No gene is listed for this step.

KDO2-lipid A biosynthesis, Raetz pathway, LpxL-LpxM type (module M00060, partly present):
Step 1: UDP-N-acetyl-alpha-D-glucosamine <=> UDP-3-O-(3-hydroxytetradecanoyl)-N-acetylglucosamine. (3R)-3-Hydroxytetradecanoyl-[acyl-carrier protein] + UDP-N-acetyl-alpha-D-glucosamine <=> Acyl-carrier protein + UDP-3-O-(3-hydroxytetradecanoyl)-N-acetylglucosamine (R04567, EC 2.3.1.129). Catalysed by UDP-N-acetylglucosamine acyltransferase: Tgr7_1171.
Step 2: UDP-3-O-(3-hydroxytetradecanoyl)-N-acetylglucosamine <=> UDP-3-O-(3-hydroxytetradecanoyl)-D-glucosamine. UDP-3-O-(3-hydroxytetradecanoyl)-N-acetylglucosamine + H2O <=> UDP-3-O-(3-hydroxytetradecanoyl)-D-glucosamine + Acetate (R04587, EC 3.5.1.108). Catalysed by UDP-3-O-[3-hydroxymyristoyl] N-acetylglucosamine deacetylase: Tgr7_0776.
Step 3: UDP-3-O-(3-hydroxytetradecanoyl)-D-glucosamine <=> UDP-2,3-bis(3-hydroxytetradecanoyl)glucosamine. UDP-3-O-(3-hydroxytetradecanoyl)-D-glucosamine + (3R)-3-Hydroxytetradecanoyl-[acyl-carrier protein] <=> UDP-2,3-bis(3-hydroxytetradecanoyl)glucosamine + Acyl-carrier protein (R04550, EC 2.3.1.191). Catalysed by UDP-3-O-[3-hydroxymyristoyl] glucosamine N-acyltransferase: Tgr7_1169.
Step 4: UDP-2,3-bis(3-hydroxytetradecanoyl)glucosamine <=> Lipid X. UDP-2,3-bis(3-hydroxytetradecanoyl)glucosamine + H2O <=> UMP + Lipid X (R04549, EC 3.6.1.54). Catalysed by UDP-2,3-diacylglucosamine hydrolase: Tgr7_0933.
Step 5: UDP-2,3-bis(3-hydroxytetradecanoyl)glucosamine + Lipid X <=> Lipid A disaccharide. UDP-2,3-bis(3-hydroxytetradecanoyl)glucosamine + Lipid X <=> UDP + Lipid A disaccharide (R04606, EC 2.4.1.182). Catalysed by lipid-A-disaccharide synthase: Tgr7_1172.
Step 6: Lipid A disaccharide <=> 2,3,2'3'-Tetrakis(3-hydroxytetradecanoyl)-D-glucosaminyl-1,6-beta-D-glucosamine 1,4'-bisphosphate. ATP + Lipid A disaccharide <=> ADP + 2,3,2'3'-Tetrakis(3-hydroxytetradecanoyl)-D-glucosaminyl-1,6-beta-D-glucosamine 1,4'-bisphosphate (R04657, EC 2.7.1.130). Catalysed by tetraacyldisaccharide 4'-kinase: Tgr7_1373.
Step 7: 2,3,2'3'-Tetrakis(3-hydroxytetradecanoyl)-D-glucosaminyl-1,6-beta-D-glucosamine 1,4'-bisphosphate <=> 3-Deoxy-D-manno-octulosonyl-lipid IV(A). 2,3,2'3'-Tetrakis(3-hydroxytetradecanoyl)-D-glucosaminyl-1,6-beta-D-glucosamine 1,4'-bisphosphate + CMP-3-deoxy-D-manno-octulosonate <=> 3-Deoxy-D-manno-octulosonyl-lipid IV(A) + CMP (R04658, EC 2.4.99.12). Catalysed by 3-deoxy-D-manno-octulosonic-acid transferase: Tgr7_0481, Tgr7_0870.
Step 8: 3-Deoxy-D-manno-octulosonyl-lipid IV(A) <=> KDO2-lipid IVA. 3-Deoxy-D-manno-octulosonyl-lipid IV(A) + CMP-3-deoxy-D-manno-octulosonate <=> KDO2-lipid IVA + CMP (R05074, EC 2.4.99.13). Catalysed by 3-deoxy-D-manno-octulosonic-acid transferase: Tgr7_0481, Tgr7_0870.
Step 9: KDO2-lipid IVA <=> Lauroyl-KDO2-lipid IV(A). Dodecanoyl-[acyl-carrier protein] + KDO2-lipid IVA <=> Lauroyl-KDO2-lipid IV(A) + Acyl-carrier protein (R05146, EC 2.3.1.241). Catalysed by Kdo2-lipid IVA lauroyltransferase/acyltransferase: Tgr7_0206, Tgr7_0480.
Step 10: Lauroyl-KDO2-lipid IV(A) <=> KDO2-lipid A. Reaction R05075. No gene is listed for this step.

Methionine salvage pathway (module M00034, partly present):
Step 1: L-Methionine <=> S-Adenosyl-L-methionine. Orthophosphate + Diphosphate + S-Adenosyl-L-methionine <=> ATP + L-Methionine + H2O (R00177, EC 2.5.1.6). Catalysed by S-adenosylmethionine synthetase: Tgr7_1179, Tgr7_2894.
Step 2: S-Adenosyl-L-methionine <=> S-Adenosylmethioninamine. S-Adenosyl-L-methionine + H+ <=> S-Adenosylmethioninamine + CO2 (R00178, EC 4.1.1.50). Catalysed by S-adenosylmethionine decarboxylase: Tgr7_2794.
Step 3: S-Adenosylmethioninamine <=> 5'-Methylthioadenosine. S-Adenosylmethioninamine + Putrescine <=> 5'-Methylthioadenosine + Spermidine (R01920, EC 2.5.1.16). Catalysed by spermidine synthase: Tgr7_3123.
Step 4: 5'-Methylthioadenosine <=> 5-Methylthio-D-ribose. Reaction R01401. No gene is listed for this step.
Step 5: 5-Methylthio-D-ribose <=> S-Methyl-5-thio-D-ribose 1-phosphate. Reaction R04143. No gene is listed for this step.
Alternative to steps 4-5: 5'-Methylthioadenosine <=> S-Methyl-5-thio-D-ribose 1-phosphate. 5'-Methylthioadenosine + Orthophosphate <=> Adenine + S-Methyl-5-thio-D-ribose 1-phosphate (R01402, EC 2.4.2.28). Catalysed by purine-nucleoside/S-methyl-5'-thioadenosine phosphorylase / adenosine deaminase: Tgr7_0816.
Step 6: S-Methyl-5-thio-D-ribose 1-phosphate <=> S-Methyl-5-thio-D-ribulose 1-phosphate (R04420, EC 5.3.1.23). Catalysed by methylthioribose-1-phosphate isomerase: Tgr7_1534.
Step 7: S-Methyl-5-thio-D-ribulose 1-phosphate <=> 2,3-Diketo-5-methylthiopentyl-1-phosphate. S-Methyl-5-thio-D-ribulose 1-phosphate <=> 2,3-Diketo-5-methylthiopentyl-1-phosphate + H2O (R07392, EC 4.2.1.109). Catalysed by methylthioribulose-1-phosphate dehydratase: Tgr7_2623.
Step 8: 2,3-Diketo-5-methylthiopentyl-1-phosphate <=> 2-Hydroxy-3-keto-5-methylthiopentenyl-1-phosphate. Reaction R07393. No gene is listed for this step.
Step 9: 2-Hydroxy-3-keto-5-methylthiopentenyl-1-phosphate <=> 1,2-Dihydroxy-5-(methylthio)pent-1-en-3-one. Reaction R07394. No gene is listed for this step.
Alternative to steps 8-9: 2,3-Diketo-5-methylthiopentyl-1-phosphate <=> 1,2-Dihydroxy-5-(methylthio)pent-1-en-3-one. 2,3-Diketo-5-methylthiopentyl-1-phosphate + H2O <=> 1,2-Dihydroxy-5-(methylthio)pent-1-en-3-one + Orthophosphate (R07395, EC 3.1.3.77). Catalysed by enolase-phosphatase E1: Tgr7_2625.
Step 10: 1,2-Dihydroxy-5-(methylthio)pent-1-en-3-one <=> 4-Methylthio-2-oxobutanoic acid. 1,2-Dihydroxy-5-(methylthio)pent-1-en-3-one + Oxygen <=> 4-Methylthio-2-oxobutanoic acid + Formate (R07364, EC 1.13.11.54). Catalysed by 1,2-dihydroxy-3-keto-5-methylthiopentene dioxygenase: Tgr7_2624.
Step 11: 4-Methylthio-2-oxobutanoic acid => L-Methionine. Reaction R07396 or R12507. No gene is listed for this step.

Methionine biosynthesis, aspartate => homoserine => methionine (module M00017, partly present):
Step 1: L-Aspartate <=> 4-Phospho-L-aspartate. Reaction R00480 (Tgr7_1290), as in step 1 of module M00016.
Step 2: 4-Phospho-L-aspartate <=> L-Aspartate 4-semialdehyde. Reaction R02291 (Tgr7_1248), as in step 2 of module M00016.
Step 3: L-Aspartate 4-semialdehyde <=> L-Homoserine. Reaction R01773 (Tgr7_1439), as in step 3 of module M00018. Alternatively: Reaction R01775 (Tgr7_1439), as in step 3 of module M00018.
Step 4: L-Homoserine <=> O-Succinyl-L-homoserine. Succinyl-CoA + L-Homoserine <=> CoA + O-Succinyl-L-homoserine (R01777, EC 2.3.1.46). Catalysed by homoserine O-succinyltransferase/O-acetyltransferase: Tgr7_0495.
Step 5: O-Succinyl-L-homoserine <=> L-Cystathionine. Reaction R03260. No gene is listed for this step.
Step 6: From the product of step 3: L-Homoserine <=> O-Phospho-L-homoserine. Reaction R01771 (Tgr7_0084), as in step 4 of module M00018.
Step 7: O-Phospho-L-homoserine <=> L-Cystathionine. Reaction R13363. No gene is listed for this step.
Step 8: L-Cystathionine <=> L-Homocysteine. Reaction R01286. No gene is listed for this step.
Step 9: L-Homocysteine <=> L-Methionine. 5-Methyltetrahydrofolate + L-Homocysteine <=> Tetrahydrofolate + L-Methionine (R00946, EC 2.1.1.13). Catalysed by 5-methyltetrahydrofolate--homocysteine methyltransferase: Tgr7_0650. Alternatively: 5-Methyltetrahydropteroyltri-L-glutamate + L-Homocysteine <=> Tetrahydropteroyltri-L-glutamate + L-Methionine (R04405, EC 2.1.1.14). Catalysed by 5-methyltetrahydropteroyltriglutamate--homocysteine methyltransferase: Tgr7_0306, Tgr7_0616.

C5 isoprenoid biosynthesis, non-mevalonate pathway (module M00096, partly present):
Step 1: D-Glyceraldehyde 3-phosphate + Pyruvate <=> 1-Deoxy-D-xylulose 5-phosphate. Pyruvate + D-Glyceraldehyde 3-phosphate <=> 1-Deoxy-D-xylulose 5-phosphate + CO2 (R05636, EC 2.2.1.7). Catalysed by 1-deoxy-D-xylulose-5-phosphate synthase: Tgr7_0832.
Step 2: 1-Deoxy-D-xylulose 5-phosphate <=> 2-C-Methyl-D-erythritol 4-phosphate. 2-C-Methyl-D-erythritol 4-phosphate + NADP+ <=> 1-Deoxy-D-xylulose 5-phosphate + NADPH + H+ (R05688, EC 1.1.1.267). Catalysed by 1-deoxy-D-xylulose-5-phosphate reductoisomerase: Tgr7_1165.
